Pathway: Biosynthesis of secondary metabolites - Mycobacterium tuberculosis CCDC5180 (part 2 of 3)
KEGG pathway mtl01110
Organism: Mycobacterium tuberculosis CCDC5180 (Prokaryotes > Bacteria > Actinomycetota > Mycobacterium)
Projected from a reference pathway through KEGG orthologs, so not all of it need apply to this organism.

Tryptophan biosynthesis, chorismate => tryptophan (module M00023, partly present)
Step 3: N-(5-Phospho-D-ribosyl)anthranilate <=> 1-(2-Carboxyphenylamino)-1-deoxy-D-ribulose 5-phosphate (R03509, EC 5.3.1.24). Catalysed by phosphoribosyl isomerase A: CCDC5180_1468.
Step 4: 1-(2-Carboxyphenylamino)-1-deoxy-D-ribulose 5-phosphate <=> Indoleglycerol phosphate. 1-(2-Carboxyphenylamino)-1-deoxy-D-ribulose 5-phosphate <=> Indoleglycerol phosphate + CO2 + H2O (R03508, EC 4.1.1.48). Catalysed by indole-3-glycerol phosphate synthase: CCDC5180_1476.
Step 5: Indoleglycerol phosphate <=> L-Tryptophan. L-Serine + Indoleglycerol phosphate <=> L-Tryptophan + D-Glyceraldehyde 3-phosphate + H2O (R02722, EC 4.2.1.20). Catalysed by tryptophan synthase alpha chain: CCDC5180_1478; tryptophan synthase beta chain: CCDC5180_1477.

Trehalose biosynthesis, D-glucose-1P => trehalose (module M00565, partly present)
Step 1: D-Glucose 1-phosphate <=> ADP-glucose. ATP + D-Glucose 1-phosphate <=> Diphosphate + ADP-glucose (R00948, EC 2.7.7.27). Catalysed by glucose-1-phosphate adenylyltransferase: CCDC5180_1113.
Step 2: ADP-glucose <=> Amylose. Reaction R02421. No gene is listed for this step.
Step 3: Amylose <=> Starch (R02110, EC 2.4.1.18). Catalysed by 1,4-alpha-glucan branching enzyme: CCDC5180_1220; 1,4-alpha-glucan branching enzyme: CCDC5180_2752.
Step 4: Starch <=> Maltodextrin. Starch + n H2O <=> (n+1) Maltodextrin (R11261, EC 3.2.1.68). Catalysed by isoamylase: CCDC5180_1447.
Step 5: Maltodextrin <=> 1-alpha-D-[(1->4)-alpha-D-Glucosyl](n-1)-alpha-D-glucopyranoside (R01824, EC 5.4.99.15). Catalysed by (1->4)-alpha-D-glucan 1-alpha-D-glucosylmutase: CCDC5180_1446.
Step 6: 1-alpha-D-[(1->4)-alpha-D-Glucosyl](n-1)-alpha-D-glucopyranoside <=> alpha,alpha-Trehalose. 1-alpha-D-[(1->4)-alpha-D-Glucosyl](n-1)-alpha-D-glucopyranoside + H2O <=> alpha,alpha-Trehalose + Maltodextrin (R11256, EC 3.2.1.141). Catalysed by maltooligosyltrehalose trehalohydrolase: CCDC5180_1445.

Phenylalanine biosynthesis, chorismate => phenylpyruvate => phenylalanine (module M00024, partly present)
Step 1: Chorismate <=> Prephenate (R01715, EC 5.4.99.5). Catalysed by chorismate mutase: CCDC5180_1720.
Step 2: Prephenate <=> Phenylpyruvate. Prephenate <=> Phenylpyruvate + H2O + CO2 (R01373, EC 4.2.1.51). Catalysed by prephenate dehydratase: CCDC5180_3516.
Step 3: Phenylpyruvate <=> L-Phenylalanine. L-Phenylalanine + 2-Oxoglutarate <=> Phenylpyruvate + L-Glutamate (R00694, EC 2.6.1.9). Catalysed by histidinol-phosphate aminotransferase: CCDC5180_1465, CCDC5180_2041, CCDC5180_3450.

Further reactions
Obtusifoliol <=> 4alpha-Methyl-5alpha-ergosta-8,14,24(28)-trien-3beta-ol. Obtusifoliol + 3 [Reduced NADPH---hemoprotein reductase] + 3 Oxygen <=> 4alpha-Methyl-5alpha-ergosta-8,14,24(28)-trien-3beta-ol + Formate + 3 [Oxidized NADPH---hemoprotein reductase] + 4 H2O (R05731, EC 1.14.14.154). Catalysed by sterol 14alpha-demethylase: CCDC5180_0698.
Lanosterol <=> 4,4-Dimethyl-5alpha-cholesta-8,14,24-trien-3beta-ol. Lanosterol + 3 [Reduced NADPH---hemoprotein reductase] + 3 Oxygen <=> 4,4-Dimethyl-5alpha-cholesta-8,14,24-trien-3beta-ol + Formate + 3 [Oxidized NADPH---hemoprotein reductase] + 4 H2O (R05640, EC 1.14.14.154). Catalysed by sterol 14alpha-demethylase: CCDC5180_0698.
3-Oxo-OPC8-CoA <=> OPC6-CoA. OPC6-CoA + Acetyl-CoA <=> CoA + 3-Oxo-OPC8-CoA (R07891, EC 2.3.1.16). Catalysed by acetyl-CoA acyltransferase: CCDC5180_2529.
3-Oxo-OPC6-CoA <=> OPC4-CoA. OPC4-CoA + Acetyl-CoA <=> CoA + 3-Oxo-OPC6-CoA (R07895, EC 2.3.1.16). Catalysed by acetyl-CoA acyltransferase: CCDC5180_2529.
3-Oxo-OPC4-CoA <=> (+)-7-Isojasmonic acid CoA. (+)-7-Isojasmonic acid CoA + Acetyl-CoA <=> CoA + 3-Oxo-OPC4-CoA (R07899, EC 2.3.1.16). Catalysed by acetyl-CoA acyltransferase: CCDC5180_2529.
Geranylgeranyl diphosphate <=> Prephytoene diphosphate. 2 Geranylgeranyl diphosphate <=> Diphosphate + Prephytoene diphosphate (R02065, EC 2.5.1.32). Catalysed by 15-cis-phytoene synthase: CCDC5180_3096.
Prephytoene diphosphate <=> 15-cis-Phytoene. Prephytoene diphosphate <=> Diphosphate + 15-cis-Phytoene (R04218, EC 2.5.1.32). Catalysed by 15-cis-phytoene synthase: CCDC5180_3096.
Acetyl-CoA <=> Acetoacetyl-CoA. 2 Acetyl-CoA <=> CoA + Acetoacetyl-CoA (R00238, EC 2.3.1.16, 2.3.1.9). Catalysed by acetyl-CoA C-acetyltransferase: CCDC5180_0225, CCDC5180_0787, CCDC5180_0836, CCDC5180_0984, CCDC5180_1217, CCDC5180_1702, CCDC5180_3216, CCDC5180_3239, CCDC5180_3249; acetyl-CoA acyltransferase: CCDC5180_2529.
2-Phosphoglycolate <=> Glycolate. 2-Phosphoglycolate + H2O <=> Glycolate + Orthophosphate (R01334, EC 3.1.3.18). Catalysed by phosphoglycolate phosphatase: CCDC5180_2042.
Glycolate + Oxygen <=> Glyoxylate + Hydrogen peroxide (R00475, EC 1.1.3.15). Catalysed by glycolate dehydrogenase FAD-linked subunit: CCDC5180_1152, CCDC5180_2083.
Glycine <=> L-Serine. 5,10-Methylenetetrahydrofolate + Glycine + H2O <=> Tetrahydrofolate + L-Serine (R00945, EC 2.1.2.1). Catalysed by glycine hydroxymethyltransferase: CCDC5180_0064, CCDC5180_1001.
Glycine <=> Ammonia. Glycine + Tetrahydrofolate + NAD+ <=> 5,10-Methylenetetrahydrofolate + Ammonia + CO2 + NADH + H+ (R01221, EC 1.4.1.27). Catalysed by glycine cleavage system P protein (glycine dehydrogenase): CCDC5180_1669; dihydrolipoyl dehydrogenase: CCDC5180_0427; glycine cleavage system T protein (aminomethyltransferase): CCDC5180_2019; glycine cleavage system H protein: CCDC5180_1663.
2-Methoxy-6-all-trans-polyprenyl-1,4-benzoquinol <=> 5-Methoxy-2-methyl-3-(all-trans-polyprenyl)benzene-1,4-diol. S-Adenosyl-L-methionine + 2-Methoxy-6-all-trans-polyprenyl-1,4-benzoquinol <=> S-Adenosyl-L-homocysteine + 5-Methoxy-2-methyl-3-(all-trans-polyprenyl)benzene-1,4-diol (R09737, EC 2.1.1.201). Catalysed by demethylmenaquinone methyltransferase / 2-methoxy-6-polyprenyl-1,4-benzoquinol methylase: CCDC5180_0516.
D-Fructose 6-phosphate <=> D-Mannose 6-phosphate. D-Mannose 6-phosphate <=> D-Fructose 6-phosphate (R00772, EC 5.3.1.8). Catalysed by mannose-6-phosphate isomerase: CCDC5180_2966.
D-Mannose 6-phosphate <=> D-Mannose 1-phosphate (R01818, EC 5.4.2.8). Catalysed by phosphomannomutase: CCDC5180_2968, CCDC5180_3017.
D-Mannose 1-phosphate <=> GDP-mannose. GTP + D-Mannose 1-phosphate <=> Diphosphate + GDP-mannose (R00885, EC 2.7.7.13). Catalysed by mannose-1-phosphate guanylyltransferase: CCDC5180_2975.
Anthraniloyl-CoA <=> 2-Methylquinolin-4-ol. Anthraniloyl-CoA + 2 Malonyl-CoA <=> 2-Methylquinolin-4-ol + 3 CO2 + 3 CoA (R12049, EC 2.3.1.-). Catalysed by acyl carrier protein: CCDC5180_2053.
Indoleglycerol phosphate <=> Indole. Indoleglycerol phosphate <=> Indole + D-Glyceraldehyde 3-phosphate (R02340, EC 4.2.1.20). Catalysed by tryptophan synthase alpha chain: CCDC5180_1478; tryptophan synthase beta chain: CCDC5180_1477.
L-Methionine <=> S-Adenosyl-L-methionine. Orthophosphate + Diphosphate + S-Adenosyl-L-methionine <=> ATP + L-Methionine + H2O (R00177, EC 2.5.1.6). Catalysed by S-adenosylmethionine synthetase: CCDC5180_1281.
Fe-coproporphyrin III <=> Heme. Fe-coproporphyrin III + 2 Hydrogen peroxide <=> Heme + 2 CO2 + 4 H2O (R11522, EC 1.3.98.5). Catalysed by hydrogen peroxide-dependent heme synthase: CCDC5180_2429.
L-Arogenate <=> L-Phenylalanine. L-Arogenate <=> L-Phenylalanine + H2O + CO2 (R00691, EC 4.2.1.51). Catalysed by prephenate dehydratase: CCDC5180_3516.
Lanosterol <=> 4,4-Dimethyl-5alpha-cholesta-8,14,24-trien-3beta-ol. Lanosterol + 6 Reduced ferredoxin + 6 H+ + 3 Oxygen <=> 4,4-Dimethyl-5alpha-cholesta-8,14,24-trien-3beta-ol + Formate + 6 Oxidized ferredoxin + 4 H2O (R12323, EC 1.14.15.36). Catalysed by sterol 14alpha-demethylase: CCDC5180_0698.
Acyl-carrier protein + Malonyl-CoA <=> Malonyl-[acyl-carrier protein]. Malonyl-CoA + Acyl-carrier protein <=> CoA + Malonyl-[acyl-carrier protein] (R01626, EC 2.3.1.39). Catalysed by [acyl-carrier-protein] S-malonyltransferase: CCDC5180_0599, CCDC5180_2052.
Links Long-chain acyl-[acyl-carrier protein] + Malonyl-[acyl-carrier protein] and Acyl-carrier protein + Long-chain 3-oxoacyl-[acyl-carrier protein]. Long-chain acyl-[acyl-carrier protein] + Malonyl-[acyl-carrier protein] <=> Long-chain 3-oxoacyl-[acyl-carrier protein] + CO2 + Acyl-carrier protein (R13258, EC 2.3.1.293). Catalysed by meromycolic acid 3-oxoacyl-[acyl-carrier protein] synthase I: CCDC5180_2054.
Links Very-long-chain acyl-[acyl-carrier protein] + Malonyl-[acyl-carrier protein] and Acyl-carrier protein + Very-long-chain 3-oxoacyl-[acyl-carrier protein]. Very-long-chain acyl-[acyl-carrier protein] + Malonyl-[acyl-carrier protein] <=> Very-long-chain 3-oxoacyl-[acyl-carrier protein] + CO2 + Acyl-carrier protein (R13262, EC 2.3.1.293). Catalysed by meromycolic acid 3-oxoacyl-[acyl-carrier protein] synthase I: CCDC5180_2054.
Ultra-long-chain mono-unsaturated acyl-[acyl-carrier protein] + Malonyl-[acyl-carrier protein] <=> Ultra-long-chain mono-unsaturated 3-oxo-fatty acyl-[acyl-carrier protein]. Ultra-long-chain mono-unsaturated acyl-[acyl-carrier protein] + Malonyl-[acyl-carrier protein] <=> Ultra-long-chain mono-unsaturated 3-oxo-fatty acyl-[acyl-carrier protein] + CO2 + Acyl-carrier protein (R13266, EC 2.3.1.293). Catalysed by meromycolic acid 3-oxoacyl-[acyl-carrier protein] synthase I: CCDC5180_2054.
Ultra-long-chain mono-unsaturated 3-oxo-fatty acyl-[acyl-carrier protein] <=> Ultra-long-chain mono-unsaturated (3R)-3-hydroxyacyl-[acyl-carrier protein]. Ultra-long-chain mono-unsaturated (3R)-3-hydroxyacyl-[acyl-carrier protein] + NADP+ <=> Ultra-long-chain mono-unsaturated 3-oxo-fatty acyl-[acyl-carrier protein] + NADPH + H+ (R13267, EC 1.1.1.-). Catalysed by meromycolic acid 3-oxoacyl-[acyl-carrier protein] reductase: CCDC5180_1371.
Ultra-long-chain mono-unsaturated (3R)-3-hydroxyacyl-[acyl-carrier protein] <=> Ultra-long-chain mono-unsaturated trans-2-enoyl-[acyl-carrier protein]. Ultra-long-chain mono-unsaturated (3R)-3-hydroxyacyl-[acyl-carrier protein] <=> Ultra-long-chain mono-unsaturated trans-2-enoyl-[acyl-carrier protein] + H2O (R13268, EC 4.2.1.-). Catalysed by meromycolic acid (3R)-3-hydroxyacyl-[acyl-carrier protein] dehydratase HadA: CCDC5180_0585; meromycolic acid (3R)-3-hydroxyacyl-[acyl-carrier protein] dehydratase HadB: CCDC5180_0586.
Ultra-long-chain mono-unsaturated trans-2-enoyl-[acyl-carrier protein] <=> Ultra-long-chain mono-unsaturated acyl-[acyl-carrier protein]. Ultra-long-chain mono-unsaturated acyl-[acyl-carrier protein] + NAD+ <=> Ultra-long-chain mono-unsaturated trans-2-enoyl-[acyl-carrier protein] + NADH + H+ (R13269, EC 1.3.1.118). Catalysed by meromycolic acid enoyl-[acyl-carrier protein] reductase: CCDC5180_1372.
Ultra-long-chain di-unsaturated acyl-[acyl-carrier protein] + Malonyl-[acyl-carrier protein] <=> Ultra-long-chain di-unsaturated 3-oxo-fatty acyl-[acyl-carrier protein]. Ultra-long-chain di-unsaturated acyl-[acyl-carrier protein] + Malonyl-[acyl-carrier protein] <=> Ultra-long-chain di-unsaturated 3-oxo-fatty acyl-[acyl-carrier protein] + CO2 + Acyl-carrier protein (R13270, EC 2.3.1.294). Catalysed by meromycolic acid 3-oxoacyl-[acyl-carrier protein] synthase II: CCDC5180_2055.
Ultra-long-chain di-unsaturated 3-oxo-fatty acyl-[acyl-carrier protein] <=> Ultra-long-chain di-unsaturated (3R)-3-hydroxyacyl-[acyl-carrier protein]. Ultra-long-chain di-unsaturated (3R)-3-hydroxyacyl-[acyl-carrier protein] + NADP+ <=> Ultra-long-chain di-unsaturated 3-oxo-fatty acyl-[acyl-carrier protein] + NADPH + H+ (R13271, EC 1.1.1.-). Catalysed by meromycolic acid 3-oxoacyl-[acyl-carrier protein] reductase: CCDC5180_1371.
Ultra-long-chain di-unsaturated (3R)-3-hydroxyacyl-[acyl-carrier protein] <=> Ultra-long-chain di-unsaturated trans-2-enoyl-[acyl-carrier protein]. Ultra-long-chain di-unsaturated (3R)-3-hydroxyacyl-[acyl-carrier protein] <=> Ultra-long-chain di-unsaturated trans-2-enoyl-[acyl-carrier protein] + H2O (R13272, EC 4.2.1.-). Catalysed by meromycolic acid (3R)-3-hydroxyacyl-[acyl-carrier protein] dehydratase HadB: CCDC5180_0586; meromycolic acid (3R)-3-hydroxyacyl-[acyl-carrier protein] dehydratase HadC: CCDC5180_0587; meromycolic acid (3R)-3-hydroxyacyl-[acyl-carrier protein] dehydratase HadD: CCDC5180_0467.
Ultra-long-chain di-unsaturated trans-2-enoyl-[acyl-carrier protein] <=> Ultra-long-chain di-unsaturated acyl-[acyl-carrier protein]. Ultra-long-chain di-unsaturated acyl-[acyl-carrier protein] + NAD+ <=> Ultra-long-chain di-unsaturated trans-2-enoyl-[acyl-carrier protein] + NADH + H+ (R13273, EC 1.3.1.118). Catalysed by meromycolic acid enoyl-[acyl-carrier protein] reductase: CCDC5180_1372.
Acetyl-CoA <=> Malonyl-CoA. ATP + Acetyl-CoA + HCO3- <=> ADP + Orthophosphate + Malonyl-CoA (R00742, EC 6.4.1.2). Catalysed by acetyl-CoA/propionyl-CoA/long-chain acyl-CoA carboxylase, biotin carboxylase, biotin carboxyl carrier protein: CCDC5180_2994; acetyl-CoA/propionyl-CoA carboxylase carboxyl transferase subunit: CCDC5180_2056.
Acetaldehyde <=> Acetate. Acetaldehyde + NAD+ + H2O <=> Acetate + NADH + H+ (R00710, EC 1.2.1.3). Catalysed by aldehyde dehydrogenase (NAD+): CCDC5180_0132, CCDC5180_0206, CCDC5180_0702.
Acetate <=> Acetyl-CoA. ATP + Acetate + CoA <=> AMP + Diphosphate + Acetyl-CoA (R00235, EC 6.2.1.1). Catalysed by acetyl-CoA synthetase: CCDC5180_3347.
Propanoyl-CoA + Acetyl-CoA <=> 2-Methylacetoacetyl-CoA. Propanoyl-CoA + Acetyl-CoA <=> CoA + 2-Methylacetoacetyl-CoA (R00927, EC 2.3.1.16). Catalysed by acetyl-CoA acyltransferase: CCDC5180_2529.
cis-beta-D-Glucosyl-2-hydroxycinnamate <=> cis-2-Hydroxycinnamate. cis-beta-D-Glucosyl-2-hydroxycinnamate + H2O <=> cis-2-Hydroxycinnamate + D-Glucose (R04998, EC 3.2.1.21). Catalysed by beta-glucosidase: CCDC5180_0170.
Acetaldehyde <=> Acetate. Acetaldehyde + NADP+ + H2O <=> Acetate + NADPH + H+ (R00711, EC 1.2.1.-). Catalysed by aldehyde dehydrogenase: CCDC5180_0424.
Malonyl-CoA <=> Dodecanoyl-[acyl-carrier protein]. Malonyl-CoA + Acetyl-CoA <=> Dodecanoyl-[acyl-carrier protein] (R11671). Catalysed by 3-oxoacyl-[acyl-carrier protein] reductase: CCDC5180_0224, CCDC5180_1241, CCDC5180_3252; [acyl-carrier-protein] S-malonyltransferase: CCDC5180_0599, CCDC5180_2052.
Pyruvate <=> Phosphoenolpyruvate. ATP + Pyruvate <=> ADP + Phosphoenolpyruvate (R00200, EC 2.7.1.40). Catalysed by pyruvate kinase: CCDC5180_1482.
Pyruvate <=> Acetyl-CoA. Pyruvate + CoA + NAD+ <=> Acetyl-CoA + CO2 + NADH + H+ (R00209, EC 1.2.1.104). Catalysed by pyruvate dehydrogenase E1 component: CCDC5180_2050; dihydrolipoyl dehydrogenase: CCDC5180_0427; pyruvate dehydrogenase E2 component (dihydrolipoyllysine-residue acetyltransferase): CCDC5180_2023.
Pyruvate <=> Acetyl-CoA. 2 Reduced ferredoxin + Acetyl-CoA + CO2 + 2 H+ <=> 2 Oxidized ferredoxin + Pyruvate + CoA (R01196, EC 1.2.7.11). Catalysed by 2-oxoglutarate/2-oxoacid ferredoxin oxidoreductase subunit alpha: CCDC5180_2236; 2-oxoglutarate/2-oxoacid ferredoxin oxidoreductase subunit beta: CCDC5180_2235.
Oxaloacetate <=> Phosphoenolpyruvate. GTP + Oxaloacetate <=> GDP + Phosphoenolpyruvate + CO2 (R00431, EC 4.1.1.32). Catalysed by phosphoenolpyruvate carboxykinase (GTP): CCDC5180_0194.
Oxaloacetate <=> Phosphoenolpyruvate. ITP + Oxaloacetate <=> IDP + Phosphoenolpyruvate + CO2 (R00726, EC 4.1.1.32). Catalysed by phosphoenolpyruvate carboxykinase (GTP): CCDC5180_0194.
Sinapyl alcohol <=> Syringyl lignin (R03919, EC 1.11.1.21). Catalysed by catalase-peroxidase: CCDC5180_1741.
Dopamine <=> 3,4-Dihydroxyphenylacetaldehyde. Dopamine + H2O + Oxygen <=> 3,4-Dihydroxyphenylacetaldehyde + Ammonia + Hydrogen peroxide (R04300, EC 1.4.3.4). Catalysed by monoamine oxidase: CCDC5180_2886.
L-Tyrosine <=> 3-(4-Hydroxyphenyl)pyruvate. L-Tyrosine + 2-Oxoglutarate <=> 3-(4-Hydroxyphenyl)pyruvate + L-Glutamate (R00734, EC 2.6.1.9). Catalysed by histidinol-phosphate aminotransferase: CCDC5180_1465, CCDC5180_2041, CCDC5180_3450.
Coniferyl alcohol <=> Guaiacyl lignin (R02596, EC 1.11.1.21). Catalysed by catalase-peroxidase: CCDC5180_1741.
4-Coumaryl alcohol <=> p-Hydroxyphenyl lignin (R04007, EC 1.11.1.21). Catalysed by catalase-peroxidase: CCDC5180_1741.
Isopentenyl diphosphate + Geranyl diphosphate <=> 2-cis,6-trans-Farnesyl diphosphate. Geranyl diphosphate + Isopentenyl diphosphate <=> 2-cis,6-trans-Farnesyl diphosphate + Diphosphate (R08528, EC 2.5.1.68). Catalysed by short-chain Z-isoprenyl diphosphate synthase: CCDC5180_0995.
2-cis,6-trans-Farnesyl diphosphate <=> trans,octacis-Decaprenyl diphosphate. 2-cis,6-trans-Farnesyl diphosphate + 7 Isopentenyl diphosphate <=> trans,octacis-Decaprenyl diphosphate + 7 Diphosphate (R09244, EC 2.5.1.86). Catalysed by trans,polycis-decaprenyl diphosphate synthase: CCDC5180_2155.
Dimethylallyl diphosphate <=> tRNA containing 6-isopentenyladenosine. Dimethylallyl diphosphate + tRNA adenine <=> Diphosphate + tRNA containing 6-isopentenyladenosine (R01122, EC 2.5.1.75). Catalysed by tRNA dimethylallyltransferase: CCDC5180_2473.
Dimethylallyl diphosphate <=> 1-Hydroxy-2-methyl-2-butenyl 4-diphosphate. Dimethylallyl diphosphate + 2 Oxidized ferredoxin + H2O <=> 1-Hydroxy-2-methyl-2-butenyl 4-diphosphate + 2 Reduced ferredoxin + 2 H+ (R08210, EC 1.17.7.4). Catalysed by 4-hydroxy-3-methylbut-2-en-1-yl diphosphate reductase: CCDC5180_1017, CCDC5180_3080.
Isochorismate <=> Salicylate. Isochorismate <=> Salicylate + Pyruvate (R06602, EC 4.2.99.21). Catalysed by salicylate synthetase: CCDC5180_2177.
L-Valine <=> 3-Methyl-2-oxobutanoic acid. L-Valine + Pyruvate <=> 3-Methyl-2-oxobutanoic acid + L-Alanine (R01215, EC 2.6.1.66). Catalysed by alanine-synthesizing transaminase: CCDC5180_0311.
2-Oxoglutarate <=> Succinyl-CoA. 2 Reduced ferredoxin + Succinyl-CoA + CO2 + 2 H+ <=> 2 Oxidized ferredoxin + 2-Oxoglutarate + CoA (R01197, EC 1.2.7.11, 1.2.7.3). Catalysed by 2-oxoglutarate/2-oxoacid ferredoxin oxidoreductase subunit alpha: CCDC5180_2236; 2-oxoglutarate/2-oxoacid ferredoxin oxidoreductase subunit beta: CCDC5180_2235.
2-Oxoglutarate <=> Succinyl-CoA. 2-Oxoglutarate + CoA + NAD+ <=> Succinyl-CoA + CO2 + NADH + H+ (R08549, EC 1.2.1.105). Catalysed by dihydrolipoyl dehydrogenase: CCDC5180_0427; multifunctional 2-oxoglutarate metabolism enzyme: CCDC5180_1144.
L-Glutamate <=> 2-Oxoglutarate. 2 L-Glutamate + NADP+ <=> L-Glutamine + 2-Oxoglutarate + NADPH + H+ (R00114, EC 1.4.1.13). Catalysed by glutamate synthase (NADPH) large chain: CCDC5180_3535; glutamate synthase (NADPH) small chain: CCDC5180_3534.
L-Glutamate <=> L-Glutamyl 5-phosphate. ATP + L-Glutamate <=> ADP + L-Glutamyl 5-phosphate (R00239, EC 2.7.2.11). Catalysed by glutamate 5-kinase: CCDC5180_2223.
L-Glutamate <=> N-Acetyl-L-glutamate. Acetyl-CoA + L-Glutamate <=> CoA + N-Acetyl-L-glutamate (R00259, EC 2.3.1.1). Catalysed by amino-acid N-acetyltransferase: CCDC5180_2491; glutamate N-acetyltransferase / amino-acid N-acetyltransferase: CCDC5180_1517; N-acetylglutamate synthase: CCDC5180_0395.
N-Acetyl-L-glutamate <=> N-Acetyl-L-glutamate 5-phosphate. ATP + N-Acetyl-L-glutamate <=> ADP + N-Acetyl-L-glutamate 5-phosphate (R02649, EC 2.7.2.8). Catalysed by acetylglutamate kinase: CCDC5180_1518.
Uroporphyrinogen I <=> Coproporphyrinogen I. Uroporphyrinogen I <=> Coproporphyrinogen I + 4 CO2 (R04972, EC 4.1.1.37). Catalysed by uroporphyrinogen decarboxylase: CCDC5180_2431.
Coproporphyrinogen III <=> Coproporphyrin III. Coproporphyrinogen III + 3 Oxygen <=> Coproporphyrin III + 3 Hydrogen peroxide (R04178, EC 1.3.3.15). Catalysed by protoporphyrinogen/coproporphyrinogen III oxidase: CCDC5180_2430.
Protoporphyrin <=> Magnesium protoporphyrin. ATP + Protoporphyrin + Magnesium cation + H2O <=> ADP + Orthophosphate + Magnesium protoporphyrin + 2 H+ (R03877, EC 6.6.1.1). Catalysed by magnesium chelatase subunit D: CCDC5180_2579; magnesium chelatase subunit I: CCDC5180_0875.
Heme <=> Heme O. Heme + H2O + trans,trans-Farnesyl diphosphate <=> Heme O + Diphosphate (R07411, EC 2.5.1.141). Catalysed by heme o synthase: CCDC5180_1338.
Heme O <=> Heme A. Heme O + H2O + 2 Acceptor <=> Heme A + 2 Reduced acceptor (R07412, EC 1.17.99.9). Catalysed by heme a synthase: CCDC5180_1342.
3-Phospho-D-glycerate <=> 3-Phospho-D-glyceroyl phosphate. ATP + 3-Phospho-D-glycerate <=> ADP + 3-Phospho-D-glyceroyl phosphate (R01512, EC 2.7.2.3). Catalysed by phosphoglycerate kinase: CCDC5180_1324.
3-Phospho-D-glycerate <=> 3-Phosphonooxypyruvate. 3-Phospho-D-glycerate + NAD+ <=> 3-Phosphonooxypyruvate + NADH + H+ (R01513, EC 1.1.1.95). Catalysed by D-3-phosphoglycerate dehydrogenase / 2-oxoglutarate reductase: CCDC5180_0665, CCDC5180_2716.
L-Serine <=> Pyruvate. L-Serine <=> Pyruvate + Ammonia (R00220, EC 4.3.1.17, 4.3.1.19). Catalysed by L-serine dehydratase: CCDC5180_0063; threonine dehydratase: CCDC5180_1443.
L-Serine <=> O-Phospho-L-serine. O-Phospho-L-serine + H2O <=> L-Serine + Orthophosphate (R00582, EC 3.1.3.3). Catalysed by phosphoserine phosphatase: CCDC5180_2764.
O-Phospho-L-serine <=> 3-Phosphonooxypyruvate. O-Phospho-L-serine + 2-Oxoglutarate <=> 3-Phosphonooxypyruvate + L-Glutamate (R04173, EC 2.6.1.52). Catalysed by phosphoserine aminotransferase: CCDC5180_0808.
L-Serine <=> L-Cysteine. L-Serine + Hydrogen sulfide <=> L-Cysteine + H2O (R00891, EC 4.2.1.22). Catalysed by cystathionine beta-synthase: CCDC5180_0987.
L-Serine <=> L-Cystathionine. L-Serine + L-Homocysteine <=> L-Cystathionine + H2O (R01290, EC 4.2.1.22). Catalysed by cystathionine beta-synthase: CCDC5180_0987.
L-Cystathionine <=> L-Homocysteine. L-Cystathionine + H2O <=> L-Homocysteine + Ammonia + Pyruvate (R01286, EC 4.4.1.13). Catalysed by cysteine-S-conjugate beta-lyase: CCDC5180_0066, CCDC5180_2093.
L-Homocysteine <=> L-Methionine. 5-Methyltetrahydrofolate + L-Homocysteine <=> Tetrahydrofolate + L-Methionine (R00946, EC 2.1.1.13). Catalysed by 5-methyltetrahydrofolate--homocysteine methyltransferase: CCDC5180_1938.
2-(2'-Methylthio)ethylmalic acid <=> 3-(2'-Methylthio)ethylmalic acid (R08620, EC 4.2.1.170). Catalysed by 3-isopropylmalate/(R)-2-methylmalate dehydratase large subunit: CCDC5180_2709.
2-Oxo-5-methylthiopentanoic acid <=> Homomethionine. 2-Oxo-5-methylthiopentanoic acid + L-Amino acid <=> Homomethionine + 2-Oxo acid (R08622, EC 2.6.1.-). Catalysed by branched-chain amino acid aminotransferase: CCDC5180_2018.
L-Homocysteine <=> L-Methionine. 5-Methyltetrahydropteroyltri-L-glutamate + L-Homocysteine <=> Tetrahydropteroyltri-L-glutamate + L-Methionine (R04405, EC 2.1.1.14). Catalysed by 5-methyltetrahydropteroyltriglutamate--homocysteine methyltransferase: CCDC5180_1038.
L-Homocysteine <=> L-Methionine. S-Methyl-L-methionine + L-Homocysteine <=> 2 L-Methionine (R11063, EC 2.1.1.10). Catalysed by homocysteine S-methyltransferase: CCDC5180_2239.
D-Glycerate <=> 2-Phospho-D-glycerate. D-Glycerate + ATP <=> 2-Phospho-D-glycerate + ADP (R08572, EC 2.7.1.165). Catalysed by glycerate 2-kinase: CCDC5180_2013.
2-Phospho-D-glycerate <=> Phosphoenolpyruvate. 2-Phospho-D-glycerate <=> Phosphoenolpyruvate + H2O (R00658, EC 4.2.1.11). Catalysed by enolase 1/2/3: CCDC5180_0938.
2-Phospho-D-glycerate <=> 3-Phospho-D-glycerate (R01518, EC 5.4.2.11). Catalysed by 2,3-bisphosphoglycerate-dependent phosphoglycerate mutase: CCDC5180_0451.
Ammonia <=> L-Glutamine. L-Glutamine + H2O <=> L-Glutamate + Ammonia (R00256, EC 3.5.1.2, 6.3.5.5). Catalysed by carbamoyl-phosphate synthase large subunit: CCDC5180_1273; carbamoyl-phosphate synthase small subunit: CCDC5180_1272; phosphoribosylformylglycinamidine synthase subunit PurQ / glutaminase: CCDC5180_0721.
L-Proline <=> (S)-1-Pyrroline-5-carboxylate. L-Proline + NAD+ <=> (S)-1-Pyrroline-5-carboxylate + NADH + H+ (R01248, EC 1.5.1.2). Catalysed by pyrroline-5-carboxylate reductase: CCDC5180_0463.
L-Proline <=> (S)-1-Pyrroline-5-carboxylate. L-Proline + NADP+ <=> (S)-1-Pyrroline-5-carboxylate + NADPH + H+ (R01251, EC 1.5.1.2). Catalysed by pyrroline-5-carboxylate reductase: CCDC5180_0463.
L-Proline <=> (S)-1-Pyrroline-5-carboxylate. L-Proline + Quinone <=> (S)-1-Pyrroline-5-carboxylate + Hydroquinone (R01253, EC 1.5.5.2). Catalysed by proline dehydrogenase: CCDC5180_1092.
ATP + Glycerol <=> ADP + sn-Glycerol 3-phosphate (R00847, EC 2.7.1.30). Catalysed by glycerol kinase: CCDC5180_3378.
Links sn-Glycerol 3-phosphate and Glycerol. sn-Glycerol 3-phosphate + H2O <=> Glycerol + Orthophosphate (R00841, EC 3.1.3.21). Catalysed by glycerol-1-phosphatase: CCDC5180_1553.
Links 1-Acylglycerol and Glycerol. 1-Acylglycerol + H2O <=> Glycerol + Fatty acid (R01351, EC 3.1.1.23). Catalysed by acylglycerol lipase: CCDC5180_0167.
Links D-Glyceraldehyde and D-Glycerate. D-Glyceraldehyde + NAD+ + H2O <=> D-Glycerate + NADH + H+ (R01752, EC 1.2.1.3). Catalysed by aldehyde dehydrogenase (NAD+): CCDC5180_0132, CCDC5180_0206, CCDC5180_0702.
Links Triacylglycerol and 1,2-Diacyl-sn-glycerol. Triacylglycerol + H2O <=> 1,2-Diacyl-sn-glycerol + Fatty acid (R02250, EC 3.1.1.3). Catalysed by triacylglycerol lipase: CCDC5180_2817.
Phosphatidate <=> CDP-diacylglycerol. CDP-diacylglycerol + H2O <=> CMP + Phosphatidate (R01797, EC 3.6.1.26). Catalysed by CDP-diacylglycerol pyrophosphatase: CCDC5180_2090.
CDP-diacylglycerol <=> Phosphatidylserine. CDP-diacylglycerol + L-Serine <=> CMP + Phosphatidylserine (R01800, EC 2.7.8.8). Catalysed by CDP-diacylglycerol---serine O-phosphatidyltransferase: CCDC5180_0402.
Phosphatidylserine <=> Phosphatidylethanolamine. Phosphatidylserine <=> Phosphatidylethanolamine + CO2 (R02055, EC 4.1.1.65). Catalysed by phosphatidylserine decarboxylase: CCDC5180_0403.
Phosphatidate <=> CDP-diacylglycerol. CTP + Phosphatidate <=> Diphosphate + CDP-diacylglycerol (R01799, EC 2.7.7.41). Catalysed by phosphatidate cytidylyltransferase: CCDC5180_2608.
Phosphatidate <=> 1-Acyl-sn-glycerol 3-phosphate. Phosphatidate + CoA <=> 1-Acyl-sn-glycerol 3-phosphate + Acyl-CoA (R02241, EC 2.3.1.51). Catalysed by 1-acyl-sn-glycerol-3-phosphate acyltransferase: CCDC5180_1991.
Phosphatidylcholine <=> 1,2-Diacyl-sn-glycerol. Phosphatidylcholine + H2O <=> 1,2-Diacyl-sn-glycerol + Choline phosphate (R01312, EC 3.1.4.3). Catalysed by phospholipase C: CCDC5180_2143, CCDC5180_2144, CCDC5180_2145.
1,2-Diacyl-sn-glycerol <=> Phosphatidate. ATP + 1,2-Diacyl-sn-glycerol <=> ADP + Phosphatidate (R02240, EC 2.7.1.107). Catalysed by diacylglycerol kinase (ATP): CCDC5180_2062.
Links Triacylglycerol and 1,2-Diacyl-sn-glycerol. Triacylglycerol + CoA <=> 1,2-Diacyl-sn-glycerol + Acyl-CoA (R02251, EC 2.3.1.20). Catalysed by wax synthase / diacylglycerol O-acyltransferase: CCDC5180_0204, CCDC5180_0820, CCDC5180_1313, CCDC5180_2087, CCDC5180_2261, CCDC5180_2808, CCDC5180_2809, CCDC5180_2846, CCDC5180_2946, CCDC5180_3073, CCDC5180_3173, CCDC5180_3417, CCDC5180_3422; diacylglycerol O-acyltransferase / trehalose O-mycolyltransferase / mycolyltransferase Ag85: CCDC5180_0113, CCDC5180_1721, CCDC5180_3482.
Phosphatidylethanolamine <=> 1,2-Diacyl-sn-glycerol. Phosphatidylethanolamine + H2O <=> 1,2-Diacyl-sn-glycerol + Ethanolamine phosphate (R02052, EC 3.1.4.3). Catalysed by phospholipase C: CCDC5180_2143, CCDC5180_2144, CCDC5180_2145.
ADP <=> ATP. ATP + NDP <=> ADP + Nucleoside triphosphate (R00331, EC 2.7.4.6). Catalysed by nucleoside-diphosphate kinase: CCDC5180_2228.
L-Ornithine <=> L-Glutamate 5-semialdehyde. L-Ornithine + 2-Oxoglutarate <=> L-Glutamate 5-semialdehyde + L-Glutamate (R00667, EC 2.6.1.13). Catalysed by ornithine--oxo-acid transaminase: CCDC5180_2119.
L-Glutamate 5-semialdehyde <=> L-Glutamyl 5-phosphate. L-Glutamate 5-semialdehyde + Orthophosphate + NADP+ <=> L-Glutamyl 5-phosphate + NADPH + H+ (R03313, EC 1.2.1.41). Catalysed by glutamate-5-semialdehyde dehydrogenase: CCDC5180_2214.
N-Acetyl-L-glutamate 5-semialdehyde <=> N-Acetyl-L-glutamate 5-phosphate. N-Acetyl-L-glutamate 5-semialdehyde + Orthophosphate + NADP+ <=> N-Acetyl-L-glutamate 5-phosphate + NADPH + H+ (R03443, EC 1.2.1.38). Catalysed by N-acetyl-gamma-glutamyl-phosphate reductase: CCDC5180_1516.
S-Adenosylmethioninamine + Putrescine <=> Spermidine. S-Adenosylmethioninamine + Putrescine <=> 5'-Methylthioadenosine + Spermidine (R01920, EC 2.5.1.16). Catalysed by spermidine synthase: CCDC5180_2370.
sn-Glycerol 3-phosphate <=> Glycerone phosphate. sn-Glycerol 3-phosphate + NAD+ <=> Glycerone phosphate + NADH + H+ (R00842, EC 1.1.1.94). Catalysed by glycerol-3-phosphate dehydrogenase (NAD(P)+): CCDC5180_0522, CCDC5180_2703.
sn-Glycerol 3-phosphate <=> Glycerone phosphate. sn-Glycerol 3-phosphate + NADP+ <=> Glycerone phosphate + NADPH + H+ (R00844, EC 1.1.1.94). Catalysed by glycerol-3-phosphate dehydrogenase (NAD(P)+): CCDC5180_0522, CCDC5180_2703.
